Pathway: Fatty acid metabolism - Nocardia farcinica NCTC11134
KEGG pathway nfr01212
Organism: Nocardia farcinica NCTC11134 (Prokaryotes > Bacteria > Actinomycetota > Nocardia)
Projected from a reference pathway through KEGG orthologs, so not all of it need apply to this organism.
Only part of this genome's gene assignments is listed here.
Class: Pathway map

## Fatty acid biosynthesis, elongation (module M00083, complete in this genome)
Step 1: Acetyl-[acyl-carrier protein] + Malonyl-[acyl-carrier protein] => Acetoacetyl-[acp]. Acetyl-[acyl-carrier protein] + Malonyl-[acyl-carrier protein] <=> Acetoacetyl-[acp] + CO2 + Acyl-carrier protein (R04355, EC 2.3.1.179, 2.3.1.-). Catalysed by 3-oxoacyl-[acyl-carrier-protein] synthase II: fabF (ERS450000_02203), ppsC_1 (ERS450000_02789); fatty acid synthase, bacteria type: kasA_2 (ERS450000_02852).
Step 2: Acetoacetyl-[acp] => (3R)-3-Hydroxybutanoyl-[acyl-carrier protein]. (3R)-3-Hydroxybutanoyl-[acyl-carrier protein] + NADP+ <=> Acetoacetyl-[acp] + NADPH + H+ (R04533, EC 1.1.1.100, 2.3.1.-). Catalysed by 3-oxoacyl-[acyl-carrier protein] reductase: fabG_1 (ERS450000_00132), fabG_3 (ERS450000_00627), fabG_5 (ERS450000_00637), fabG_11 (ERS450000_01242), fabG_13 (ERS450000_01504), fabG_16 (ERS450000_01739), fabG_25 (ERS450000_04401), fabG_27 (ERS450000_05582); fatty acid synthase, bacteria type: kasA_2.
Step 3: (3R)-3-Hydroxybutanoyl-[acyl-carrier protein] => But-2-enoyl-[acyl-carrier protein]. (3R)-3-Hydroxybutanoyl-[acyl-carrier protein] <=> But-2-enoyl-[acyl-carrier protein] + H2O (R04428, EC 2.3.1.-). Catalysed by fatty acid synthase, bacteria type: kasA_2.
Step 4: But-2-enoyl-[acyl-carrier protein] => Butyryl-[acp]. Butyryl-[acp] + NAD+ <=> But-2-enoyl-[acyl-carrier protein] + NADH + H+ (R04429, EC 2.3.1.-). Catalysed by fatty acid synthase, bacteria type: kasA_2.
Step 5: Butyryl-[acp] + Malonyl-[acyl-carrier protein] => 3-Oxohexanoyl-[acp]. Butyryl-[acp] + Malonyl-[acyl-carrier protein] <=> 3-Oxohexanoyl-[acp] + CO2 + Acyl-carrier protein (R04952, EC 2.3.1.179, 2.3.1.-). Catalysed by 3-oxoacyl-[acyl-carrier-protein] synthase II: fabF, ppsC_1; fatty acid synthase, bacteria type: kasA_2.
Step 6: 3-Oxohexanoyl-[acp] => (3R)-3-Hydroxyhexanoyl-[acyl-carrier protein]. (3R)-3-Hydroxyhexanoyl-[acyl-carrier protein] + NADP+ <=> 3-Oxohexanoyl-[acp] + NADPH + H+ (R04953, EC 1.1.1.100, 2.3.1.-). Catalysed by 3-oxoacyl-[acyl-carrier protein] reductase: fabG_1, fabG_3, fabG_5, fabG_11, fabG_13, fabG_16, fabG_25, fabG_27; fatty acid synthase, bacteria type: kasA_2.
Step 7: (3R)-3-Hydroxyhexanoyl-[acyl-carrier protein] => trans-Hex-2-enoyl-[acp]. (3R)-3-Hydroxyhexanoyl-[acyl-carrier protein] <=> trans-Hex-2-enoyl-[acp] + H2O (R04954, EC 2.3.1.-). Catalysed by fatty acid synthase, bacteria type: kasA_2.
Step 8: trans-Hex-2-enoyl-[acp] => Hexanoyl-[acp]. Hexanoyl-[acp] + NAD+ <=> trans-Hex-2-enoyl-[acp] + NADH + H+ (R04955, EC 2.3.1.-). Catalysed by fatty acid synthase, bacteria type: kasA_2.
Step 9: Hexanoyl-[acp] + Malonyl-[acyl-carrier protein] => 3-Oxooctanoyl-[acp]. Hexanoyl-[acp] + Malonyl-[acyl-carrier protein] <=> 3-Oxooctanoyl-[acp] + CO2 + Acyl-carrier protein (R04957, EC 2.3.1.179, 2.3.1.-). Catalysed by 3-oxoacyl-[acyl-carrier-protein] synthase II: fabF, ppsC_1; fatty acid synthase, bacteria type: kasA_2.
Step 10: 3-Oxooctanoyl-[acp] => (3R)-3-Hydroxyoctanoyl-[acyl-carrier protein]. (3R)-3-Hydroxyoctanoyl-[acyl-carrier protein] + NADP+ <=> 3-Oxooctanoyl-[acp] + NADPH + H+ (R04536, EC 1.1.1.100, 2.3.1.-). Catalysed by 3-oxoacyl-[acyl-carrier protein] reductase: fabG_1, fabG_3, fabG_5, fabG_11, fabG_13, fabG_16, fabG_25, fabG_27; fatty acid synthase, bacteria type: kasA_2.
Step 11: (3R)-3-Hydroxyoctanoyl-[acyl-carrier protein] => trans-Oct-2-enoyl-[acp]. (3R)-3-Hydroxyoctanoyl-[acyl-carrier protein] <=> trans-Oct-2-enoyl-[acp] + H2O (R04537, EC 2.3.1.-). Catalysed by fatty acid synthase, bacteria type: kasA_2.
Step 12: trans-Oct-2-enoyl-[acp] => Octanoyl-[acp]. Octanoyl-[acp] + NAD+ <=> trans-Oct-2-enoyl-[acp] + NADH + H+ (R04958, EC 2.3.1.-). Catalysed by fatty acid synthase, bacteria type: kasA_2.
Step 13: Octanoyl-[acp] + Malonyl-[acyl-carrier protein] => 3-Oxodecanoyl-[acp]. Octanoyl-[acp] + Malonyl-[acyl-carrier protein] <=> 3-Oxodecanoyl-[acp] + CO2 + Acyl-carrier protein (R04960, EC 2.3.1.179, 2.3.1.-). Catalysed by 3-oxoacyl-[acyl-carrier-protein] synthase II: fabF, ppsC_1; fatty acid synthase, bacteria type: kasA_2.
Step 14: 3-Oxodecanoyl-[acp] => (3R)-3-Hydroxydecanoyl-[acyl-carrier protein]. (3R)-3-Hydroxydecanoyl-[acyl-carrier protein] + NADP+ <=> 3-Oxodecanoyl-[acp] + NADPH (R04534, EC 1.1.1.100, 2.3.1.-). Catalysed by 3-oxoacyl-[acyl-carrier protein] reductase: fabG_1, fabG_3, fabG_5, fabG_11, fabG_13, fabG_16, fabG_25, fabG_27; fatty acid synthase, bacteria type: kasA_2.
Step 15: (3R)-3-Hydroxydecanoyl-[acyl-carrier protein] => trans-Dec-2-enoyl-[acp]. (3R)-3-Hydroxydecanoyl-[acyl-carrier protein] <=> trans-Dec-2-enoyl-[acp] + H2O (R04535, EC 2.3.1.-). Catalysed by fatty acid synthase, bacteria type: kasA_2.
Step 16: trans-Dec-2-enoyl-[acp] => Decanoyl-[acp]. Decanoyl-[acp] + NAD+ <=> trans-Dec-2-enoyl-[acp] + NADH + H+ (R04961, EC 2.3.1.-). Catalysed by fatty acid synthase, bacteria type: kasA_2.
Step 17: Decanoyl-[acp] + Malonyl-[acyl-carrier protein] => 3-Oxododecanoyl-[acp]. Decanoyl-[acp] + Malonyl-[acyl-carrier protein] <=> 3-Oxododecanoyl-[acp] + CO2 + Acyl-carrier protein (R04963, EC 2.3.1.179, 2.3.1.-). Catalysed by 3-oxoacyl-[acyl-carrier-protein] synthase II: fabF, ppsC_1; fatty acid synthase, bacteria type: kasA_2.
Step 18: 3-Oxododecanoyl-[acp] => (3R)-3-Hydroxydodecanoyl-[acyl-carrier protein]. (3R)-3-Hydroxydodecanoyl-[acyl-carrier protein] + NADP+ <=> 3-Oxododecanoyl-[acp] + NADPH + H+ (R04964, EC 1.1.1.100, 2.3.1.-). Catalysed by 3-oxoacyl-[acyl-carrier protein] reductase: fabG_1, fabG_3, fabG_5, fabG_11, fabG_13, fabG_16, fabG_25, fabG_27; fatty acid synthase, bacteria type: kasA_2.
Step 19: (3R)-3-Hydroxydodecanoyl-[acyl-carrier protein] => trans-Dodec-2-enoyl-[acp]. (3R)-3-Hydroxydodecanoyl-[acyl-carrier protein] <=> trans-Dodec-2-enoyl-[acp] + H2O (R04965, EC 2.3.1.-). Catalysed by fatty acid synthase, bacteria type: kasA_2.
Step 20: trans-Dodec-2-enoyl-[acp] => Dodecanoyl-[acyl-carrier protein]. Dodecanoyl-[acyl-carrier protein] + NAD+ <=> trans-Dodec-2-enoyl-[acp] + NADH + H+ (R04724, EC 2.3.1.-). Catalysed by fatty acid synthase, bacteria type: kasA_2.
Step 21: Dodecanoyl-[acyl-carrier protein] + Malonyl-[acyl-carrier protein] => 3-Oxotetradecanoyl-[acp]. Dodecanoyl-[acyl-carrier protein] + Malonyl-[acyl-carrier protein] <=> 3-Oxotetradecanoyl-[acp] + CO2 + Acyl-carrier protein (R04726, EC 2.3.1.179, 2.3.1.-). Catalysed by 3-oxoacyl-[acyl-carrier-protein] synthase II: fabF, ppsC_1; fatty acid synthase, bacteria type: kasA_2.
Step 22: 3-Oxotetradecanoyl-[acp] => (3R)-3-Hydroxytetradecanoyl-[acyl-carrier protein]. (3R)-3-Hydroxytetradecanoyl-[acyl-carrier protein] + NADP+ <=> 3-Oxotetradecanoyl-[acp] + NADPH + H+ (R04566, EC 1.1.1.100, 2.3.1.-). Catalysed by 3-oxoacyl-[acyl-carrier protein] reductase: fabG_1, fabG_3, fabG_5, fabG_11, fabG_13, fabG_16, fabG_25, fabG_27; fatty acid synthase, bacteria type: kasA_2.
Step 23: (3R)-3-Hydroxytetradecanoyl-[acyl-carrier protein] => trans-Tetradec-2-enoyl-[acp]. (3R)-3-Hydroxytetradecanoyl-[acyl-carrier protein] <=> trans-Tetradec-2-enoyl-[acp] + H2O (R04568, EC 2.3.1.-). Catalysed by fatty acid synthase, bacteria type: kasA_2.
Step 24: trans-Tetradec-2-enoyl-[acp] => Tetradecanoyl-[acp]. Tetradecanoyl-[acp] + NAD+ <=> trans-Tetradec-2-enoyl-[acp] + NADH + H+ (R04966, EC 2.3.1.-). Catalysed by fatty acid synthase, bacteria type: kasA_2.
Step 25: Tetradecanoyl-[acp] + Malonyl-[acyl-carrier protein] => 3-Oxohexadecanoyl-[acp]. Tetradecanoyl-[acp] + Malonyl-[acyl-carrier protein] <=> 3-Oxohexadecanoyl-[acp] + CO2 + Acyl-carrier protein (R04968, EC 2.3.1.179, 2.3.1.-). Catalysed by 3-oxoacyl-[acyl-carrier-protein] synthase II: fabF, ppsC_1; fatty acid synthase, bacteria type: kasA_2.
Step 26: 3-Oxohexadecanoyl-[acp] => (3R)-3-Hydroxypalmitoyl-[acyl-carrier protein]. (3R)-3-Hydroxypalmitoyl-[acyl-carrier protein] + NADP+ <=> 3-Oxohexadecanoyl-[acp] + NADPH + H+ (R04543, EC 1.1.1.100, 2.3.1.-). Catalysed by 3-oxoacyl-[acyl-carrier protein] reductase: fabG_1, fabG_3, fabG_5, fabG_11, fabG_13, fabG_16, fabG_25, fabG_27; fatty acid synthase, bacteria type: kasA_2.
Step 27: (3R)-3-Hydroxypalmitoyl-[acyl-carrier protein] => trans-Hexadec-2-enoyl-[acp]. (3R)-3-Hydroxypalmitoyl-[acyl-carrier protein] <=> trans-Hexadec-2-enoyl-[acp] + H2O (R04544, EC 2.3.1.-). Catalysed by fatty acid synthase, bacteria type: kasA_2.
Step 28: trans-Hexadec-2-enoyl-[acp] => Hexadecanoyl-[acp]. Hexadecanoyl-[acp] + NAD+ <=> trans-Hexadec-2-enoyl-[acp] + NADH + H+ (R04969, EC 2.3.1.-). Catalysed by fatty acid synthase, bacteria type: kasA_2.

## beta-Oxidation (module M00087, complete in this genome)
Step 1: Palmitoyl-CoA => trans-Hexadec-2-enoyl-CoA. Palmitoyl-CoA + FAD <=> trans-Hexadec-2-enoyl-CoA + FADH2 (R01279, EC 1.3.3.6, 1.3.8.7, 1.3.8.8). Catalysed by acyl-CoA oxidase: ERS450000_01619; acyl-CoA dehydrogenase: bbsG_1 (ERS450000_00640), caiA_2 (ERS450000_00671), ERS450000_01534, ERS450000_01540, bbsG_2 (ERS450000_01597), bbsG_3 (ERS450000_01829), bbsG_4 (ERS450000_01859), bbsG_8 (ERS450000_03795), ERS450000_04174, ERS450000_04541, ERS450000_05438, ERS450000_05563, ERS450000_05874; long-chain-acyl-CoA dehydrogenase: ERS450000_00073, ERS450000_01922.
Step 2: trans-Hexadec-2-enoyl-CoA <=> (S)-3-Hydroxyhexadecanoyl-CoA. (S)-3-Hydroxyhexadecanoyl-CoA <=> trans-Hexadec-2-enoyl-CoA + H2O (R04738, EC 4.2.1.17). Catalysed by enoyl-CoA hydratase: ERS450000_00673, echA8_8 (ERS450000_03074), ERS450000_05626; 3-hydroxyacyl-CoA dehydrogenase / enoyl-CoA hydratase / 3-hydroxybutyryl-CoA epimerase: fadB_2 (ERS450000_03958).
Step 3: (S)-3-Hydroxyhexadecanoyl-CoA <=> 3-Oxopalmitoyl-CoA. (S)-3-Hydroxyhexadecanoyl-CoA + NAD+ <=> 3-Oxopalmitoyl-CoA + NADH + H+ (R04737, EC 1.1.1.35). Catalysed by 3-hydroxyacyl-CoA dehydrogenase / enoyl-CoA hydratase / 3-hydroxybutyryl-CoA epimerase: fadB_2.
Step 4: 3-Oxopalmitoyl-CoA <=> Tetradecanoyl-CoA + Acetyl-CoA. Tetradecanoyl-CoA + Acetyl-CoA <=> CoA + 3-Oxopalmitoyl-CoA (R03991, EC 2.3.1.16). Catalysed by acetyl-CoA acyltransferase: fadA_2 (ERS450000_03714), paaJ_3 (ERS450000_03749), fadA_1 (ERS450000_00736), paaJ_2 (ERS450000_02015), thlA (ERS450000_04317), fadI_2 (ERS450000_05322), fadA_4 (ERS450000_05583).
Step 5: Tetradecanoyl-CoA => trans-Tetradec-2-enoyl-CoA. Tetradecanoyl-CoA + FAD <=> trans-Tetradec-2-enoyl-CoA + FADH2 (R03990, EC 1.3.3.6, 1.3.8.7, 1.3.8.8). Catalysed by acyl-CoA oxidase: ERS450000_01619; acyl-CoA dehydrogenase: bbsG_1, caiA_2, ERS450000_01534, ERS450000_01540, bbsG_2, bbsG_3, bbsG_4, bbsG_8, ERS450000_04174, ERS450000_04541, ERS450000_05438, ERS450000_05563, ERS450000_05874; long-chain-acyl-CoA dehydrogenase: ERS450000_00073, ERS450000_01922.
Step 6: trans-Tetradec-2-enoyl-CoA <=> (S)-3-Hydroxytetradecanoyl-CoA. (S)-3-Hydroxytetradecanoyl-CoA <=> trans-Tetradec-2-enoyl-CoA + H2O (R04740, EC 4.2.1.17). Catalysed by enoyl-CoA hydratase: ERS450000_00673, echA8_8, ERS450000_05626; 3-hydroxyacyl-CoA dehydrogenase / enoyl-CoA hydratase / 3-hydroxybutyryl-CoA epimerase: fadB_2.
Step 7: (S)-3-Hydroxytetradecanoyl-CoA <=> 3-Oxotetradecanoyl-CoA. (S)-3-Hydroxytetradecanoyl-CoA + NAD+ <=> 3-Oxotetradecanoyl-CoA + NADH (R04739, EC 1.1.1.35). Catalysed by 3-hydroxyacyl-CoA dehydrogenase / enoyl-CoA hydratase / 3-hydroxybutyryl-CoA epimerase: fadB_2.
Step 8: 3-Oxotetradecanoyl-CoA <=> Lauroyl-CoA + Acetyl-CoA. Lauroyl-CoA + Acetyl-CoA <=> CoA + 3-Oxotetradecanoyl-CoA (R03858, EC 2.3.1.16). Catalysed by acetyl-CoA acyltransferase: fadA_2, paaJ_3, fadA_1, paaJ_2, thlA, fadI_2, fadA_4.
Step 9: Lauroyl-CoA => 2-trans-Dodecenoyl-CoA. Lauroyl-CoA + FAD <=> 2-trans-Dodecenoyl-CoA + FADH2 (R03857, EC 1.3.3.6, 1.3.8.7, 1.3.8.8). Catalysed by acyl-CoA oxidase: ERS450000_01619; acyl-CoA dehydrogenase: bbsG_1, caiA_2, ERS450000_01534, ERS450000_01540, bbsG_2, bbsG_3, bbsG_4, bbsG_8, ERS450000_04174, ERS450000_04541, ERS450000_05438, ERS450000_05563, ERS450000_05874; long-chain-acyl-CoA dehydrogenase: ERS450000_00073, ERS450000_01922.
Step 10: 2-trans-Dodecenoyl-CoA <=> (S)-3-Hydroxydodecanoyl-CoA. (S)-3-Hydroxydodecanoyl-CoA <=> 2-trans-Dodecenoyl-CoA + H2O (R04170, EC 4.2.1.17). Catalysed by enoyl-CoA hydratase: ERS450000_00673, echA8_8, ERS450000_05626; 3-hydroxyacyl-CoA dehydrogenase / enoyl-CoA hydratase / 3-hydroxybutyryl-CoA epimerase: fadB_2.
Step 11: (S)-3-Hydroxydodecanoyl-CoA <=> 3-Oxododecanoyl-CoA. (S)-3-Hydroxydodecanoyl-CoA + NAD+ <=> 3-Oxododecanoyl-CoA + NADH + H+ (R04741, EC 1.1.1.35). Catalysed by 3-hydroxyacyl-CoA dehydrogenase / enoyl-CoA hydratase / 3-hydroxybutyryl-CoA epimerase: fadB_2.
Step 12: 3-Oxododecanoyl-CoA <=> Decanoyl-CoA + Acetyl-CoA. Decanoyl-CoA + Acetyl-CoA <=> CoA + 3-Oxododecanoyl-CoA (R04742, EC 2.3.1.16). Catalysed by acetyl-CoA acyltransferase: fadA_2, paaJ_3, fadA_1, paaJ_2, thlA, fadI_2, fadA_4.
Step 13: Decanoyl-CoA => trans-Dec-2-enoyl-CoA. Decanoyl-CoA + FAD <=> trans-Dec-2-enoyl-CoA + FADH2 (R04754, EC 1.3.3.6, 1.3.8.7, 1.3.8.8). Catalysed by acyl-CoA oxidase: ERS450000_01619; acyl-CoA dehydrogenase: bbsG_1, caiA_2, ERS450000_01534, ERS450000_01540, bbsG_2, bbsG_3, bbsG_4, bbsG_8, ERS450000_04174, ERS450000_04541, ERS450000_05438, ERS450000_05563, ERS450000_05874; long-chain-acyl-CoA dehydrogenase: ERS450000_00073, ERS450000_01922.
Step 14: trans-Dec-2-enoyl-CoA <=> (S)-Hydroxydecanoyl-CoA. (S)-Hydroxydecanoyl-CoA <=> trans-Dec-2-enoyl-CoA + H2O (R04744, EC 4.2.1.17). Catalysed by enoyl-CoA hydratase: ERS450000_00673, echA8_8, ERS450000_05626; 3-hydroxyacyl-CoA dehydrogenase / enoyl-CoA hydratase / 3-hydroxybutyryl-CoA epimerase: fadB_2.
Step 15: (S)-Hydroxydecanoyl-CoA <=> 3-Oxodecanoyl-CoA. Reaction R04743.
Step 16: 3-Oxodecanoyl-CoA <=> Octanoyl-CoA + Acetyl-CoA. Octanoyl-CoA + Acetyl-CoA <=> CoA + 3-Oxodecanoyl-CoA (R03778, EC 2.3.1.16). Catalysed by acetyl-CoA acyltransferase: fadA_2, paaJ_3, fadA_1, paaJ_2, thlA, fadI_2, fadA_4.
Step 17: Octanoyl-CoA => trans-Oct-2-enoyl-CoA. Octanoyl-CoA + FAD <=> trans-Oct-2-enoyl-CoA + FADH2 (R03777, EC 1.3.3.6, 1.3.8.7, 1.3.8.8). Catalysed by acyl-CoA oxidase: ERS450000_01619; acyl-CoA dehydrogenase: bbsG_1, caiA_2, ERS450000_01534, ERS450000_01540, bbsG_2, bbsG_3, bbsG_4, bbsG_8, ERS450000_04174, ERS450000_04541, ERS450000_05438, ERS450000_05563, ERS450000_05874; long-chain-acyl-CoA dehydrogenase: ERS450000_00073, ERS450000_01922.
Step 18: trans-Oct-2-enoyl-CoA <=> (S)-3-Hydroxyoctanoyl-CoA. (S)-3-Hydroxyoctanoyl-CoA <=> trans-Oct-2-enoyl-CoA + H2O (R04746, EC 4.2.1.17). Catalysed by enoyl-CoA hydratase: ERS450000_00673, echA8_8, ERS450000_05626; 3-hydroxyacyl-CoA dehydrogenase / enoyl-CoA hydratase / 3-hydroxybutyryl-CoA epimerase: fadB_2.
Step 19: (S)-3-Hydroxyoctanoyl-CoA <=> 3-Oxooctanoyl-CoA. (S)-3-Hydroxyoctanoyl-CoA + NAD+ <=> 3-Oxooctanoyl-CoA + NADH + H+ (R04745, EC 1.1.1.35). Catalysed by 3-hydroxyacyl-CoA dehydrogenase / enoyl-CoA hydratase / 3-hydroxybutyryl-CoA epimerase: fadB_2.
Step 20: 3-Oxooctanoyl-CoA <=> Hexanoyl-CoA + Acetyl-CoA. Hexanoyl-CoA + Acetyl-CoA <=> CoA + 3-Oxooctanoyl-CoA (R04747, EC 2.3.1.16). Catalysed by acetyl-CoA acyltransferase: fadA_2, paaJ_3, fadA_1, paaJ_2, thlA, fadI_2, fadA_4.
Step 21: Hexanoyl-CoA => trans-Hex-2-enoyl-CoA. Hexanoyl-CoA + FAD <=> trans-Hex-2-enoyl-CoA + FADH2 (R04751, EC 1.3.3.6, 1.3.8.7, 1.3.8.8). Catalysed by acyl-CoA oxidase: ERS450000_01619; acyl-CoA dehydrogenase: bbsG_1, caiA_2, ERS450000_01534, ERS450000_01540, bbsG_2, bbsG_3, bbsG_4, bbsG_8, ERS450000_04174, ERS450000_04541, ERS450000_05438, ERS450000_05563, ERS450000_05874; long-chain-acyl-CoA dehydrogenase: ERS450000_00073, ERS450000_01922.
Step 22: trans-Hex-2-enoyl-CoA <=> (S)-Hydroxyhexanoyl-CoA. (S)-Hydroxyhexanoyl-CoA <=> trans-Hex-2-enoyl-CoA + H2O (R04749, EC 4.2.1.17). Catalysed by enoyl-CoA hydratase: ERS450000_00673, echA8_8, ERS450000_05626; 3-hydroxyacyl-CoA dehydrogenase / enoyl-CoA hydratase / 3-hydroxybutyryl-CoA epimerase: fadB_2.
Step 23: (S)-Hydroxyhexanoyl-CoA <=> 3-Oxohexanoyl-CoA. (S)-Hydroxyhexanoyl-CoA + NAD+ <=> 3-Oxohexanoyl-CoA + NADH + H+ (R04748, EC 1.1.1.35). Catalysed by 3-hydroxyacyl-CoA dehydrogenase / enoyl-CoA hydratase / 3-hydroxybutyryl-CoA epimerase: fadB_2.
Step 24: 3-Oxohexanoyl-CoA <=> Butanoyl-CoA + Acetyl-CoA. Acetyl-CoA + Butanoyl-CoA <=> CoA + 3-Oxohexanoyl-CoA (R01177, EC 2.3.1.16, 2.3.1.9). Catalysed by acetyl-CoA C-acetyltransferase: paaJ_1 (ERS450000_00635), ERS450000_00735, ERS450000_03036, ERS450000_03710, fadA_2, paaJ_3, fadA_3 (ERS450000_03959), fadI_1 (ERS450000_04402), ERS450000_04420, pcaF_3 (ERS450000_05080); acetyl-CoA acyltransferase: fadA_2, paaJ_3, fadA_1, paaJ_2, thlA, fadI_2, fadA_4.
Step 25: Butanoyl-CoA <=> Crotonoyl-CoA. Butanoyl-CoA + FAD <=> FADH2 + Crotonoyl-CoA (R01175, EC 1.3.3.6, 1.3.8.7). Catalysed by acyl-CoA oxidase: ERS450000_01619; acyl-CoA dehydrogenase: bbsG_1, caiA_2, ERS450000_01534, ERS450000_01540, bbsG_2, bbsG_3, bbsG_4, bbsG_8, ERS450000_04174, ERS450000_04541, ERS450000_05438, ERS450000_05563, ERS450000_05874.
Step 26: Crotonoyl-CoA <=> (S)-3-Hydroxybutanoyl-CoA. (S)-3-Hydroxybutanoyl-CoA <=> Crotonoyl-CoA + H2O (R03026, EC 4.2.1.17). Catalysed by enoyl-CoA hydratase: ERS450000_00673, echA8_8, ERS450000_05626; 3-hydroxyacyl-CoA dehydrogenase / enoyl-CoA hydratase / 3-hydroxybutyryl-CoA epimerase: fadB_2.
Step 27: (S)-3-Hydroxybutanoyl-CoA <=> Acetoacetyl-CoA. (S)-3-Hydroxybutanoyl-CoA + NAD+ <=> Acetoacetyl-CoA + NADH + H+ (R01975, EC 1.1.1.35). Catalysed by 3-hydroxyacyl-CoA dehydrogenase / enoyl-CoA hydratase / 3-hydroxybutyryl-CoA epimerase: fadB_2.
Step 28: Acetoacetyl-CoA <=> Acetyl-CoA. 2 Acetyl-CoA <=> CoA + Acetoacetyl-CoA (R00238, EC 2.3.1.16, 2.3.1.9). Catalysed by acetyl-CoA C-acetyltransferase: paaJ_1, ERS450000_00735, ERS450000_03036, ERS450000_03710, fadA_2, paaJ_3, fadA_3, fadI_1, ERS450000_04420, pcaF_3; acetyl-CoA acyltransferase: fadA_2, paaJ_3, fadA_1, paaJ_2, thlA, fadI_2, fadA_4.

## Fatty acid biosynthesis, initiation (module M00082, complete in this genome)
Step 1: Acetyl-CoA => Malonyl-CoA. ATP + Acetyl-CoA + HCO3- <=> ADP + Orthophosphate + Malonyl-CoA (R00742, EC 6.4.1.2). Catalysed by acetyl-CoA carboxylase, biotin carboxylase subunit: accC_1 (ERS450000_00321); acetyl-CoA carboxylase biotin carboxyl carrier protein: accB (ERS450000_00320); acetyl-CoA/propionyl-CoA/long-chain acyl-CoA carboxylase, biotin carboxylase, biotin carboxyl carrier protein: accA1_1 (ERS450000_03127); acetyl-CoA/propionyl-CoA carboxylase carboxyl transferase subunit: accD5_2 (ERS450000_02542).
Step 2: Malonyl-CoA => Malonyl-[acyl-carrier protein]. Malonyl-CoA + Acyl-carrier protein <=> CoA + Malonyl-[acyl-carrier protein] (R01626, EC 2.3.1.39, 2.3.1.-). Catalysed by [acyl-carrier-protein] S-malonyltransferase: fabD (ERS450000_02545); fatty acid synthase, bacteria type: kasA_2.
Step 3: From the substrate of step 1: Acetyl-CoA => Acetyl-[acyl-carrier protein]. Acetyl-CoA + Acyl-carrier protein <=> CoA + Acetyl-[acyl-carrier protein] (R01624, EC 2.3.1.-). Catalysed by fatty acid synthase, bacteria type: kasA_2.
Step 4: Acetyl-[acyl-carrier protein] + Malonyl-[acyl-carrier protein] => Acetoacetyl-[acp]. Reaction R04355 (fabF, ppsC_1, kasA_2), as in step 1 of module M00083.
* Alternative to steps 3-4: Acetyl-CoA + Malonyl-[acyl-carrier protein] => Acetoacetyl-[acp]. Acetyl-CoA + Malonyl-[acyl-carrier protein] <=> Acetoacetyl-[acp] + CoA + CO2 (R10707, EC 2.3.1.180). Catalysed by 3-oxoacyl-[acyl-carrier-protein] synthase III: ERS450000_00594, fabH_3 (ERS450000_04341).

## Further reactions
* (6Z,9Z,12Z,15Z,18Z,21Z)-Tetracosahexaenoyl-CoA => (2E,6Z,9Z,12Z,15Z,18Z,21Z)-Tetracosaheptaenoyl-CoA. (6Z,9Z,12Z,15Z,18Z,21Z)-Tetracosahexaenoyl-CoA + Oxygen <=> (2E,6Z,9Z,12Z,15Z,18Z,21Z)-Tetracosaheptaenoyl-CoA + Hydrogen peroxide (R07934, EC 1.3.3.6). Catalysed by acyl-CoA oxidase: ERS450000_01619.
* (6Z,9Z,12Z,15Z,18Z)-Tetracosapentaenoyl-CoA => (2E,6Z,9Z,12Z,15Z,18Z)-Tetracosahexaenoyl-CoA. (6Z,9Z,12Z,15Z,18Z)-Tetracosapentaenoyl-CoA + Oxygen <=> (2E,6Z,9Z,12Z,15Z,18Z)-Tetracosahexaenoyl-CoA + Hydrogen peroxide (R07950, EC 1.3.3.6). Catalysed by acyl-CoA oxidase: ERS450000_01619.
* Hexadecanoic acid => Palmitoyl-CoA. ATP + Hexadecanoic acid + CoA <=> AMP + Palmitoyl-CoA + Diphosphate (R01280, EC 6.2.1.3). Catalysed by long-chain-fatty-acid---CoA ligase: menE_1 (ERS450000_00853), fadD_7 (ERS450000_03706), ERS450000_05226.
* Hexadecanoyl-[acp] => 3-Oxostearoyl-[acp]. Hexadecanoyl-[acp] + Malonyl-[acyl-carrier protein] <=> 3-Oxostearoyl-[acp] + Acyl-carrier protein + CO2 (R07762, EC 2.3.1.179, 2.3.1.-). Catalysed by 3-oxoacyl-[acyl-carrier-protein] synthase II: fabF, ppsC_1; fatty acid synthase, bacteria type: kasA_2.
* 3-Oxostearoyl-[acp] => (3R)-3-Hydroxyoctadecanoyl-[acyl-carrier protein]. 3-Oxostearoyl-[acp] + NADPH + H+ <=> (3R)-3-Hydroxyoctadecanoyl-[acyl-carrier protein] + NADP+ (R07763, EC 1.1.1.100, 2.3.1.-). Catalysed by 3-oxoacyl-[acyl-carrier protein] reductase: fabG_1, fabG_3, fabG_5, fabG_11, fabG_13, fabG_16, fabG_25, fabG_27; fatty acid synthase, bacteria type: kasA_2.
* (3R)-3-Hydroxyoctadecanoyl-[acyl-carrier protein] => (2E)-Octadecenoyl-[acp]. (3R)-3-Hydroxyoctadecanoyl-[acyl-carrier protein] <=> (2E)-Octadecenoyl-[acp] + H2O (R07764, EC 2.3.1.-). Catalysed by fatty acid synthase, bacteria type: kasA_2.
* (2E)-Octadecenoyl-[acp] => Octadecanoyl-[acyl-carrier protein]. (2E)-Octadecenoyl-[acp] + NADH + H+ <=> Octadecanoyl-[acyl-carrier protein] + NAD+ (R07765, EC 2.3.1.-). Catalysed by fatty acid synthase, bacteria type: kasA_2.
* Hexadecanoyl-[acp] => Palmitoyl-CoA. Hexadecanoyl-[acp] + CoA <=> Palmitoyl-CoA + Acyl-carrier protein (R10700, EC 2.3.1.-). Catalysed by fatty acid synthase, bacteria type: kasA_2.
* Links Stearoyl-CoA and Oleoyl-CoA. Stearoyl-CoA + NADPH + H+ + Oxygen <=> Oleoyl-CoA + NADP+ + 2 H2O (R12048, EC 1.14.19.-). Catalysed by NADPH-dependent stearoyl-CoA 9-desaturase: desA3_2 (ERS450000_05324), desA3_3 (ERS450000_05325).

## Modules complete in this genome
* beta-Oxidation, acyl-CoA synthesis (M00086)
* Fatty acid biosynthesis, initiation (M00082)
* Fatty acid biosynthesis, elongation (M00083)
* beta-Oxidation (M00087)
